NP_bin_54_pep (JianfengLiu1/Biohydrogen_GEMs_iMeta): Pyruvate metabolism
Organism: an organism or community that the file does not name
10 reactions and 13 genes.
The model file names no subsystems; reactions are grouped by the subsystem or pathway that their identifiers have in BiGG, VMH, KEGG or MetaCyc, so a group may be only a fragment of its pathway.

reaction | equation | compartment | EC | gene rule | PMID
AADb | Acetate + ATP ⇌ Acetyl-adenylate + Diphosphate | cytosol | - | - | -
AADa | Acetyl-adenylate + CoA ⇌ Acetyl-CoA + AMP | cytosol | - | - | -
Acetate kinase | Acetate + ATP ⇌ Acetyl phosphate + ADP | cytosol | 2.7.2.1, 2.7.2.15 | NP_bin_54_GM000156 | -
2-alpha-Hydroxyethylthiamine diphosphate lipoamide | Hydroxy ethyl Thiamin diphosphate + Lipoamide ⇌ S-Acetyldihydrolipoamide + Thiamine diphosphate | cytosol | - | NP_bin_54_GM000208 | -
Lactate racemase | L-Lactate ⇌ D-Lactate | cytosol | 5.1.2.1 | NP_bin_54_GM001077 | -
D-lactate dehydrogenase | D-Lactate + NAD+ ⇌ H+ + NADH + Pyruvate | cytosol | 1.1.1.28 | - | -
Pyruvate formate lyase | CoA + Pyruvate → Acetyl-CoA + Formate | cytosol | 2.3.1.54 | NP_bin_54_GM000674 or NP_bin_54_GM001254 or (NP_bin_54_GM001254 and NP_bin_54_GM001268) | -
Sodium transport out via ABC system | ATP [cytosol] + H2O [cytosol] + Sodium [cytosol] → ADP [cytosol] + H+ [cytosol] + Sodium [extracellular space] + Phosphate [cytosol] | several | 3.6.3.15, 3.6.3.7 | NP_bin_54_GM000370 or (NP_bin_54_GM000197 and NP_bin_54_GM000635 and NP_bin_54_GM000639) | -
Oxaloacetate decarboxylase | H+ + Oxaloacetate → CO2 + Pyruvate | cytosol | 1.1.1.38, 1.1.1.40, 4.1.1.3 | NP_bin_54_GM000490 or NP_bin_54_GM000557 or NP_bin_54_GM000720 | -
Oxaloacetate decarboxylase sodium pump | H+ [cytosol] + 2 Sodium [cytosol] + Oxaloacetate [cytosol] → CO2 [cytosol] + 2 Sodium [periplasm] + Pyruvate [cytosol] | several | - | NP_bin_54_GM000490 | -